Inositol phosphate metabolism in Paraprevotella xylaniphila YIT 11841
Subsystem of AGORA 1.03 Paraprevotella xylaniphila YIT 11841, a genome-scale metabolic model of Paraprevotella xylaniphila YIT 11841. It holds 3 reactions and 1 gene.

1. Myo-Inositol 1-Phosphatase, EC 3.1.3.25
   H2O + 1D-myo-inositol 1-phosphate(2-) -> myo-inositol + phosphate  (cytosol)
   Genes: g.3278.peg.1575

2. Myo-Inositol 3-Phosphatase, EC 3.1.3.25
   H2O + 1D-myo-inositol 3-phosphate(2-) -> myo-inositol + phosphate  (cytosol)
   Genes: g.3278.peg.1575

3. Myo-Inositol 4-Phosphatase, EC 3.1.3.25
   H2O + 1D-myo-inositol 4-phosphate(2-) -> myo-inositol + phosphate  (cytosol)
   Genes: g.3278.peg.1575